Aminobenzoate degradation in Mycoplasmoides pneumoniae FH
Subsystem of 722438.5 (emmamglass/PATHGENN), a genome-scale metabolic model of Mycoplasmoides pneumoniae FH. It holds 4 reactions and 2 genes.
The model file names no subsystems; reactions are grouped by the subsystem or pathway that their identifiers have in BiGG, VMH, KEGG or MetaCyc, so a group may be only a fragment of its pathway.
Gene identifiers with a prefix, such as pstg:E8M01_18255, appear to be sequence matches in KEGG and can belong to other species.

- Vanillin + H2O + NAD <=> Vanillate + NADH + 2 H+ in the cytosol. vanillin:NAD oxidoreductase (EC 1.2.1.67), encoded by pstg:E8M01_18255.
- Benzamide + H2O => Benzoate + NH3 in the cytosol. Acylamide aminohydrolase (EC 3.5.1.4), encoded by lagg:B0E33_10030.
- Protocatechuate + NH3 => O2 + ABEE + 3 H+ in the cytosol. rxn03592 (EC 1.14.12.-), no gene assigned.
- Phenylphosphate + H2O + CO2 => Phosphate + H+ + 4-Hydroxybenzoate in the cytosol. rxn03882 (EC 6.4.1.-), no gene assigned.